Fructose and mannose metabolism in Escherichia coli O104 H4 str Ec11 5604
Subsystem of AGORA2 Escherichia coli O104 H4 str Ec11 5604, a genome-scale metabolic model of Escherichia coli O104 H4 str Ec11 5604, version 2.01. It holds 33 reactions and 53 genes.

1. Alditol:NADP+ 1-oxidoreductase
   Glycitol + NADP+ <=> Aldose + H+ + NADPH  (cytosol)
   Genes: WP_001058807.1

2. Alditol:NAD+ 1-oxidoreductase
   Glycitol + NAD+ <=> Aldose + H+ + NADH  (cytosol)
   Genes: WP_001058807.1

3. alpha-D-Glucose:NADP+ 1-oxidoreductase
   NADP+ + D-glucitol <=> D-glucose + H+ + NADPH  (cytosol)
   Genes: WP_001058807.1

4. xylose isomerase, EC 5.3.1.5
   D-glucose <=> D-Fructose  (cytosol)
   Genes: (BAE70_RS13480 or WP_001149592.1) or (BAE70_RS16235 or WP_000789986.1)
   MetaNetX MNXR93649

5. D-Fructose 2-phosphate phosphatase
   beta-D-Fructose 2-phosphate + H2O <=> D-Fructose + H+ + phosphate  (cytosol)
   Genes: WP_001299673.1

6. Hexokinase (D-Fructose:ATP), EC 2.7.1.1, 2.7.1.4
   ATP + D-Fructose => ADP + D-Fructose 6-phosphate + H+  (cytosol)
   KEGG R00867; MetaNetX MNXR100614

7. ADP:D-fructose-6-phosphate 1-phosphotransferase
   ADP + D-Fructose 6-phosphate <=> AMP + D-Fructose 1,6-bisphosphate + H+  (cytosol)
   Genes: WP_000160872.1 or WP_001300603.1 or BAE70_RS17795 or BAE70_RS14805 or WP_000350265.1

8. mannitol-1-phosphate 5-dehydrogenase, EC 1.1.1.17
   D-Mannitol 1-phosphate + NAD+ <=> D-Fructose 6-phosphate + H+ + NADH  (cytosol)
   Genes: (WP_071524575.1 or WP_000645424.1 or WP_071589002.1 or BAE70_RS13675 or WP_071525581.1) or (WP_071524575.1 or BAE70_RS13675 or WP_071525581.1 or WP_000645424.1 or WP_071589002.1)
   MetaNetX MNXR83262

9. Mannose-6-Phosphate Isomerase, EC 5.3.1.8
   D-Mannose 6-phosphate <=> D-Fructose 6-phosphate  (cytosol)
   Genes: BAE70_RS01980 or BAE70_RS05020 or WP_001170701.1
   KEGG R01819; MetaNetX MNXR101382

10. sorbitol-6-phosphate dehydrogenase, EC 1.1.1.140
   NAD+ + D-Sorbitol 6-phosphate <=> D-Fructose 6-phosphate + H+ + NADH  (cytosol)
   Genes: BAE70_RS08285 or BAE70_RS08285
   MetaNetX MNXR84172

11. Ketohexokinase, EC 2.7.1.3
   ATP + D-Fructose => ADP + D-Fructose 1-phosphate + H+  (cytosol)
   Genes: BAE70_RS15975
   Rhea 18148; KEGG R00866; MetaNetX MNXR100936

12. D-Fructose 1-Phosphate D-Glyceraldehyde-3-Phosphate-Lyase, EC 4.1.2.13
   D-Fructose 1-phosphate <=> Dihydroxyacetone phosphate + D-Glyceraldehyde  (cytosol)
   Genes: BAE70_RS09510
   Rhea 30854; KEGG R02568; MetaNetX MNXR99460

13. L-fuculose 1-phosphate aldolase, EC 4.1.2.17
   L-Fuculose 1-phosphate <=> Dihydroxyacetone phosphate + (S)-lactaldehyde  (cytosol)
   Genes: BAE70_RS08820 or BAE70_RS11115
   MetaNetX MNXR82812

14. Rhamnulose-1-phosphate aldolase, EC 4.1.2.19
   L-Rhamnulose 1-phosphate <=> Dihydroxyacetone phosphate + (S)-lactaldehyde  (cytosol)
   Genes: WP_001179764.1 or BAE70_RS15575
   MetaNetX MNXR84117

15. Triokinase, EC 2.7.1.28
   ATP + D-Glyceraldehyde => ADP + Glyceraldehyde 3-phosphate + H+  (cytosol)
   Genes: WP_001299416.1 or WP_000706355.1 or BAE70_RS21130
   KEGG R01059; MetaNetX MNXR104940

16. alpha-D-mannosyl-3-phosphoglycerate phosphohydrolase
   2-(alpha-D-Mannosyl)-3-phosphoglycerate + H2O <=> H+ + 2(alpha-D-Mannosyl)-D-glycerate + phosphate  (cytosol)
   Genes: WP_000213425.1

17. ATP:erythritol 4-phosphotransferase
   ATP + Erythritol <=> ADP + D-Erythritol 4-phosphate  (cytosol)
   Genes: BAE70_RS15700 or WP_000136788.1

18. Fructose-2, 6-Bisphosphate 2-Phosphatase, EC 3.1.3.46
   beta-D-fructofuranose 2,6-bisphosphate(4-) + H2O => D-Fructose 6-phosphate + phosphate  (cytosol)
   Genes: BAE70_RS20970
   KEGG R02731; MetaNetX MNXR99466

19. L-fucose isomerase, EC 5.3.1.25
   L-fucose <=> L-fuculose  (cytosol)
   Genes: WP_000724173.1 or BAE70_RS08830
   MetaNetX MNXR2192

20. L-fuculokinase, EC 2.7.1.51
   ATP + L-fuculose => ADP + L-Fuculose 1-phosphate + H+  (cytosol)
   Genes: WP_000808376.1 or BAE70_RS08835
   MetaNetX MNXR2193

21. Fucokinase, EC 2.7.1.52
   ATP + L-fucose => ADP + L-Fucose 1-phosphate + H+  (cytosol)
   Genes: WP_000091263.1 or BAE70_RS05625
   MetaNetX MNXR99595

22. Hexokinase (D-Mannose:ATP), EC 2.7.1.1, 2.7.1.7
   ATP + D-Mannose => ADP + H+ + D-Mannose 6-phosphate  (cytosol)
   Rhea 11031; KEGG R01326; MetaNetX MNXR95795

23. Phosphomannomutase, EC 5.4.2.8
   D-Mannose 1-phosphate <=> D-Mannose 6-phosphate  (cytosol)
   Genes: BAE70_RS05015
   Rhea 11143; KEGG R01818; MetaNetX MNXR101729

24. Mannose-1-Phosphate Guanylyltransferase (GDP), EC 2.7.7.22
   GDP + H+ + D-Mannose 1-phosphate => GDP-alpha-D-mannose(2-) + phosphate  (cytosol)
   Genes: BAE70_RS05020 or BAE70_RS05020
   Rhea 12908; KEGG R00883; MetaNetX MNXR101376

25. GDP-D-Mannose Dehydratase, EC 4.2.1.47
   GDP-alpha-D-mannose(2-) => GDP-4-dehydro-6-deoxy-alpha-D-mannose(2-) + H2O  (cytosol)
   Genes: WP_000048190.1 or BAE70_RS05040
   Rhea 23823; KEGG R00888; MetaNetX MNXR100377

26. GDP-L-Fucose Synthase, EC 1.1.1.271
   GDP-4-dehydro-6-deoxy-alpha-D-mannose(2-) + H+ + NADPH => GDP-L-fucose(2-) + NADP+  (cytosol)
   Genes: BAE70_RS05035
   Rhea 18888; KEGG R05692; MetaNetX MNXR100108

27. Alpha-galactosidase (EC 3.2.1.22)
   H2O + mannotriose (beta-1,4) <=> D-Galactose + Melibiose  (cytosol)
   Genes: BAE70_RS16715
   MetaNetX MNXR79744

28. mannitol 1 phosphatase
   H2O + D-Mannitol 1-phosphate => D-Mannitol + phosphate  (cytosol)
   Genes: BAE70_RS23740
   MetaNetX MNXR33003

29. L-rhamnose isomerase, EC 5.3.1.14
   L-Rhamnose <=> L-Rhamnulose  (cytosol)
   Genes: (WP_001325794.1 or BAE70_RS15580) or (BAE70_RS15580 or WP_001325794.1)
   MetaNetX MNXR4630

30. rhamnulokinase, EC 2.7.1.5
   ATP + L-Rhamnulose => ADP + H+ + L-Rhamnulose 1-phosphate  (cytosol)
   Genes: WP_000144117.1 or BAE70_RS15585
   MetaNetX MNXR4631

31. salicylaldehyde:NAD+ oxidoreductase
   H2O + NAD+ + Salicylaldehyde <=> 2 H+ + NADH + Salicylic acid, o-Hydroxybenzoic acid  (cytosol)
   Genes: WP_000799956.1 or BAE70_RS12605 or WP_001289162.1

32. L-sorbose 1-phosphate reductase, EC 1.1.1.-
   NADPH + L-Sorbose 1-phosphate <=> NADP+ + D-Sorbitol 6-phosphate  (cytosol)
   Genes: WP_000853221.1
   MetaNetX MNXR59462

33. Xylitol:NADP+ oxidoreductase, EC 1.1.1.179
   NADP+ + xylitol <=> H+ + NADPH + aldehydo-D-xylose  (cytosol)
   Genes: WP_001058807.1